SRR9275361.asm1 (Gibbons-Lab/2021_microbiome_course_data): Murein Biosynthesis
Organism: an organism or community that the file does not name
5 reactions and 4 genes.
The model file names no subsystems; reactions are grouped by the subsystem or pathway that their identifiers have in BiGG, VMH, KEGG or MetaCyc, so a group may be only a fragment of its pathway.

1. Murein D,D-carboxypeptidase (murein5p3p) (periplasm) (MDDCP5pp), EC 3.4.16.4
   H2O + Two linked disacharide pentapeptide and tripeptide murein units (uncrosslinked, middle of chain) -> D-Alanine + Two linked disacharide tetrapeptide and tripeptide murein units (uncrosslinked, middle of chain)  (periplasm)
   MetaNetX MNXR143209

2. Murein polymerizing transglycosylase (MPTG)
   2 Undecaprenyl-diphospho-N-acetylmuramoyl-(N-acetylglucosamine)-L-ala-D-glu-meso-2,6-diaminopimeloyl-D-ala-D-ala [cytosol] -> 2 H+ [cytosol] + Two linked disacharide pentapeptide murein units (uncrosslinked, middle of chain) [periplasm] + 2 Undecaprenyl diphosphate [cytosol]
   Genes: k141_48_14 or k141_48_9 or k141_75_36 or (k141_48_9 and k141_75_36)
   MetaNetX MNXR143249

3. Murein crosslinking transpeptidase 1A:(A2pm->D-ala) (periplasm) (MCTP1App)
   Two linked disacharide pentapeptide murein units (uncrosslinked, middle of chain) -> D-Alanine + Two disacharide linked murein units, pentapeptide crosslinked tetrapeptide (A2pm->D-ala) (middle of chain)  (periplasm)
   Genes: k141_17_31 or k141_48_14 or k141_75_36 or (k141_17_31 and k141_48_14)
   MetaNetX MNXR101426

4. Murein L,D-carboxypeptidase (murein5px4p) (periplasm) (MLDCP1App), EC 3.4.17.13
   H2O + Two disacharide linked murein units, pentapeptide crosslinked tetrapeptide (A2pm->D-ala) (middle of chain) -> D-Alanyl-D-alanine + Two disacharide linked murein units, tripeptide crosslinked tetrapeptide (A2pm->D-ala) (middle of chain)  (periplasm)
   MetaNetX MNXR143237

5. Murein crosslinking transpeptidase 1B:(A2pm->A2pm) (periplasm) (MCTP1Bpp)
   Two linked disacharide pentapeptide murein units (uncrosslinked, middle of chain) -> D-Alanyl-D-alanine + Two disacharide linked murein units, pentapeptide corsslinked tripeptide (A2pm->A2pm) (middle of chain)  (periplasm)
   Genes: k141_75_36
   MetaNetX MNXR143204

Genes: k141_17_31, k141_48_14, k141_75_36, k141_48_9